Cardiolipin Biosynthesis CL(10:0/18:2(9Z,11Z)/i-19:0/i-21:0) (SMP0600694)

Organism: Rattus norvegicus
Category: Metabolite Pathway / Metabolic
Propagated by homology from SMP0178833

Summary
Cardiolipin (CL) is an important component of the inner mitochondrial membrane where it constitutes about 20% of the total lipid composition. It is essential for the optimal function of numerous enzymes that are involved in mitochondrial energy metabolism (Wikipedia). Cardiolipin biosynthesis occurs mainly in the mitochondria, but there also exists an alternative synthesis route for CDP-diacylglycerol that takes place in the endoplasmic reticulum. This second route may supplement this pathway. All membrane-localized enzymes are coloured dark green in the image. First, dihydroxyacetone phosphate (or glycerone phosphate) from glycolysis is used by the cytosolic enzyme glycerol-3-phosphate dehydrogenase [NAD(+)] to synthesize sn-glycerol 3-phosphate. Second, the mitochondrial outer membrane enzyme glycerol-3-phosphate acyltransferase esterifies an acyl-group to the sn-1 position of sn-glycerol 3-phosphate to form 1-acyl-sn-glycerol 3-phosphate (lysophosphatidic acid or LPA). Third, the enzyme 1-acyl-sn-glycerol-3-phosphate acyltransferase converts LPA into phosphatidic acid (PA or 1,2-diacyl-sn-glycerol 3-phosphate) by esterifying an acyl-group to the sn-2 position of the glycerol backbone. PA is then transferred to the inner mitochondrial membrane to continue cardiolipin synthesis. Fourth, magnesium-dependent phosphatidate cytidylyltransferase catalyzes the conversion of PA into CDP-diacylglycerol. Fifth, CDP-diacylglycerol--glycerol-3-phosphate 3-phosphatidyltransferase synthesizes phosphatidylglycerophosphate (PGP). Sixth, phosphatidylglycerophosphatase and protein-tyrosine phosphatase dephosphorylates PGP to form phosphatidylglycerol (PG). Last, cardiolipin synthase catalyzes the synthesis of cardiolipin by transferring a phosphatidyl group from a second CDP-diacylglycerol to PG. It requires a divalent metal cation cofactor.

References
PMID 15057822, PMID 22673903, PMID 15489334, PMID 15632090